Reactions with no subsystem in an organism or community that the file does not name (part 2 of 2)
Subsystem of bin28_SPAdes_re-assembly_contigs.fa_assembly.RAST.mdl (vicru93/Community-scale-metabolic-modelling-in-AD), a genome-scale metabolic model of an organism or community that the file does not name. It holds 100 reactions and 253 genes.

36. isotetradecanoyl-CDPdiacylglycerol-serine O-phosphatidyltransferase (rxn10228_c0), EC 2.7.8.8
   L-Serine + CDP-1,2-diisotetradecanoylglycerol -> CMP + 2 H+ + Diisotetradecanoylphosphatidylserine  (cytosol)
   Genes: bin28_SPAdes_re-assembly_contigs.fa_assembly.RAST.CDS.1275 and bin28_SPAdes_re-assembly_contigs.fa_assembly.RAST.CDS.1275_mRNA
   MetaNetX MNXR136224

37. isotetradecanoyl-phosphatidylserine decarboxylase (rxn10234_c0), EC 4.1.1.65
   2 H+ + Diisotetradecanoylphosphatidylserine -> CO2 + Diisotetradecanoylphosphatidylethanolamine  (cytosol)
   Genes: bin28_SPAdes_re-assembly_contigs.fa_assembly.RAST.CDS.1276_mRNA and bin28_SPAdes_re-assembly_contigs.fa_assembly.RAST.CDS.1276
   MetaNetX MNXR136230

38. isotetradecanoyl-CDPdiacylglycerol:sn-glycerol-3-phosphate 3-phosphatidyltransferase (rxn10261_c0), EC 2.7.8.5
   Glycerol-3-phosphate + CDP-1,2-diisotetradecanoylglycerol <-> CMP + Diisotetradecanoylphosphatidylglycerophosphate  (cytosol)
   Genes: bin28_SPAdes_re-assembly_contigs.fa_assembly.RAST.CDS.666_mRNA and bin28_SPAdes_re-assembly_contigs.fa_assembly.RAST.CDS.2205 and bin28_SPAdes_re-assembly_contigs.fa_assembly.RAST.CDS.2205_mRNA and bin28_SPAdes_re-assembly_contigs.fa_assembly.RAST.CDS.666
   MetaNetX MNXR136257

39. Acetyl-CoA:carbon-dioxide ligase (ADP-forming) (rxn06673_c0), EC 6.4.1.2
   Acetyl-CoA + Carboxybiotin-carboxyl-carrier protein -> Malonyl-CoA + Holo-[carboxylase]  (cytosol)
   Genes: bin28_SPAdes_re-assembly_contigs.fa_assembly.RAST.CDS.689_mRNA and bin28_SPAdes_re-assembly_contigs.fa_assembly.RAST.CDS.1808 and bin28_SPAdes_re-assembly_contigs.fa_assembly.RAST.CDS.689 and bin28_SPAdes_re-assembly_contigs.fa_assembly.RAST.CDS.2098 and bin28_SPAdes_re-assembly_contigs.fa_assembly.RAST.CDS.2098_mRNA and bin28_SPAdes_re-assembly_contigs.fa_assembly.RAST.CDS.3049
   Rhea 54731; KEGG R04386; MetaNetX MNXR95220

40. 11-methyl-3-hydroxy-dodecanoyl-ACP hydro-lyase (rxn05398_c0), EC 4.2.1.0
   11-methyl-3-hydroxy-dodecanoyl-ACP <-> H2O + 11-methyl-trans-dodec-2-enoyl-ACP  (cytosol)
   Genes: bin28_SPAdes_re-assembly_contigs.fa_assembly.RAST.CDS.1147
   MetaNetX MNXR134895

41. 14-methyl-3-hydroxy-hexa-decanoyl-ACP hydro-lyase (rxn05381_c0), EC 4.2.1.0
   14-methyl-3-hydroxy-hexa-decanoyl-ACP <-> H2O + 14-methyl-trans-hexa-dec-2-enoyl-ACP  (cytosol)
   Genes: bin28_SPAdes_re-assembly_contigs.fa_assembly.RAST.CDS.1147
   MetaNetX MNXR134878

42. aldehyde dehydrogenase (aminoacetaldehyde, NAD) (rxn05735_c0)
   H2O + NAD + Aminoacetaldehyde -> NADH + Glycine + 2 H+  (cytosol)
   Genes: bin28_SPAdes_re-assembly_contigs.fa_assembly.RAST.CDS.1602 and bin28_SPAdes_re-assembly_contigs.fa_assembly.RAST.CDS.1602_mRNA
   Rhea 16186; MetaNetX MNXR95752

43. aminopeptidase (rxn12643_c0), EC 3.4.13.18
   H2O + Ala-Leu -> L-Alanine + L-Leucine  (cytosol)
   Genes: (bin28_SPAdes_re-assembly_contigs.fa_assembly.RAST.CDS.255 and bin28_SPAdes_re-assembly_contigs.fa_assembly.RAST.CDS.2568_mRNA and bin28_SPAdes_re-assembly_contigs.fa_assembly.RAST.CDS.255_mRNA and bin28_SPAdes_re-assembly_contigs.fa_assembly.RAST.CDS.2568) or (bin28_SPAdes_re-assembly_contigs.fa_assembly.RAST.CDS.567 and bin28_SPAdes_re-assembly_contigs.fa_assembly.RAST.CDS.763_mRNA and bin28_SPAdes_re-assembly_contigs.fa_assembly.RAST.CDS.567_mRNA and bin28_SPAdes_re-assembly_contigs.fa_assembly.RAST.CDS.763)
   Rhea 37292; MetaNetX MNXR123348

44. 15-methyl-3-hydroxy-hexa-decanoyl-ACP hydro-lyase (rxn05406_c0), EC 4.2.1.0
   15-methyl-3-hydroxy-hexa-decanoyl-ACP <-> H2O + 15-methyl-trans-hexa-dec-2-enoyl-ACP  (cytosol)
   Genes: bin28_SPAdes_re-assembly_contigs.fa_assembly.RAST.CDS.1147
   MetaNetX MNXR134903

45. FACOAL170(anteiso) (rxn05251_c0), EC 6.2.1.3
   ATP + CoA + fa12 -> PPi + AMP + fa12coa  (cytosol)
   Genes: bin28_SPAdes_re-assembly_contigs.fa_assembly.RAST.CDS.2630 and bin28_SPAdes_re-assembly_contigs.fa_assembly.RAST.CDS.2630_mRNA and bin28_SPAdes_re-assembly_contigs.fa_assembly.RAST.CDS.2333
   MetaNetX MNXR134819

46. dTDP-6-deoxy-L-mannose:NADP+ 4-oxidoreductase (rxn03269_c0), EC 1.1.1.133
   NADP + GDP-L-rhamnose <-> NADPH + H+ + GDP-4-oxo-L-rhamnose  (cytosol)
   Genes: bin28_SPAdes_re-assembly_contigs.fa_assembly.RAST.CDS.1605 and bin28_SPAdes_re-assembly_contigs.fa_assembly.RAST.CDS.1605_mRNA and bin28_SPAdes_re-assembly_contigs.fa_assembly.RAST.CDS.392 and bin28_SPAdes_re-assembly_contigs.fa_assembly.RAST.CDS.392_mRNA
   MetaNetX MNXR134473

47. anteisopentadecanoyl-phosphatidate cytidylyltransferase (rxn10224_c0), EC 2.7.7.41
   CTP + 1,2-dianteisopentadecanoyl-sn-glycerol 3-phosphate -> PPi + H+ + CDP-1,2-dianteisopentadecanoylglycerol  (cytosol)
   Genes: bin28_SPAdes_re-assembly_contigs.fa_assembly.RAST.CDS.3155_mRNA and bin28_SPAdes_re-assembly_contigs.fa_assembly.RAST.CDS.3155
   MetaNetX MNXR136220

48. anteisopentadecanoyl-CDPdiacylglycerol-serine O-phosphatidyltransferase (rxn10230_c0), EC 2.7.8.8
   L-Serine + CDP-1,2-dianteisopentadecanoylglycerol -> CMP + 2 H+ + Dianteisopentadecanoylphosphatidylserine  (cytosol)
   Genes: bin28_SPAdes_re-assembly_contigs.fa_assembly.RAST.CDS.1275 and bin28_SPAdes_re-assembly_contigs.fa_assembly.RAST.CDS.1275_mRNA
   MetaNetX MNXR136226

49. anteisopentadecanoyl-phosphatidylserine decarboxylase (rxn10236_c0), EC 4.1.1.65
   2 H+ + Dianteisopentadecanoylphosphatidylserine -> CO2 + Dianteisopentadecanoylphosphatidylethanolamine  (cytosol)
   Genes: bin28_SPAdes_re-assembly_contigs.fa_assembly.RAST.CDS.1276_mRNA and bin28_SPAdes_re-assembly_contigs.fa_assembly.RAST.CDS.1276
   MetaNetX MNXR136232

50. anteisopentadecanoyl-CDPdiacylglycerol:sn-glycerol-3-phosphate 3-phosphatidyltransferase (rxn10263_c0), EC 2.7.8.5
   Glycerol-3-phosphate + CDP-1,2-dianteisopentadecanoylglycerol <-> CMP + Dianteisopentadecanoylphosphatidylglycerophosphate  (cytosol)
   Genes: bin28_SPAdes_re-assembly_contigs.fa_assembly.RAST.CDS.666_mRNA and bin28_SPAdes_re-assembly_contigs.fa_assembly.RAST.CDS.2205 and bin28_SPAdes_re-assembly_contigs.fa_assembly.RAST.CDS.2205_mRNA and bin28_SPAdes_re-assembly_contigs.fa_assembly.RAST.CDS.666
   MetaNetX MNXR136259

51. anteisoheptadecanoyl-phosphatidate cytidylyltransferase (rxn10221_c0), EC 2.7.7.41
   CTP + 1,2-dianteisoheptadecanoyl-sn-glycerol 3-phosphate -> PPi + H+ + CDP-1,2-dianteisoheptadecanoylglycerol  (cytosol)
   Genes: bin28_SPAdes_re-assembly_contigs.fa_assembly.RAST.CDS.3155_mRNA and bin28_SPAdes_re-assembly_contigs.fa_assembly.RAST.CDS.3155
   MetaNetX MNXR136217

52. anteisoheptadecanoyl-CDPdiacylglycerol-serine O-phosphatidyltransferase (rxn10227_c0), EC 2.7.8.8
   L-Serine + CDP-1,2-dianteisoheptadecanoylglycerol -> CMP + 2 H+ + Dianteisoheptadecanoylphosphatidylserine  (cytosol)
   Genes: bin28_SPAdes_re-assembly_contigs.fa_assembly.RAST.CDS.1275 and bin28_SPAdes_re-assembly_contigs.fa_assembly.RAST.CDS.1275_mRNA
   MetaNetX MNXR136223

53. anteisoheptadecanoyl-phosphatidylserine decarboxylase (rxn10233_c0), EC 4.1.1.65
   2 H+ + Dianteisoheptadecanoylphosphatidylserine -> CO2 + Dianteisoheptadecanoylphosphatidylethanolamine  (cytosol)
   Genes: bin28_SPAdes_re-assembly_contigs.fa_assembly.RAST.CDS.1276_mRNA and bin28_SPAdes_re-assembly_contigs.fa_assembly.RAST.CDS.1276
   MetaNetX MNXR136229

54. anteisoheptadecanoyl-CDPdiacylglycerol:sn-glycerol-3-phosphate 3-phosphatidyltransferase (rxn10260_c0), EC 2.7.8.5
   Glycerol-3-phosphate + CDP-1,2-dianteisoheptadecanoylglycerol <-> CMP + Dianteisoheptadecanoylphosphatidylglycerophosphate  (cytosol)
   Genes: bin28_SPAdes_re-assembly_contigs.fa_assembly.RAST.CDS.666_mRNA and bin28_SPAdes_re-assembly_contigs.fa_assembly.RAST.CDS.2205 and bin28_SPAdes_re-assembly_contigs.fa_assembly.RAST.CDS.2205_mRNA and bin28_SPAdes_re-assembly_contigs.fa_assembly.RAST.CDS.666
   MetaNetX MNXR136256

55. 10-methyl-3-hydroxy-dodecanoyl-ACP hydro-lyase (rxn05373_c0), EC 4.2.1.0
   10-methyl-3-hydroxy-dodecanoyl-ACP <-> H2O + 10-methyl-trans-dodec-2-enoyl-ACP  (cytosol)
   Genes: bin28_SPAdes_re-assembly_contigs.fa_assembly.RAST.CDS.1147
   MetaNetX MNXR134870

56. 3-Oxooctodecanoyl-ACP:malonyl-[acyl-carrier-protein] C-acyltransferase (decarboxylating) (rxn05460_c0), EC 2.3.1.0
   hexadecanoyl-acp + Malonyl-acyl-carrierprotein- -> CO2 + ACP + 3-Oxooctodecanoyl-ACP  (cytosol)
   Genes: bin28_SPAdes_re-assembly_contigs.fa_assembly.RAST.CDS.650 and bin28_SPAdes_re-assembly_contigs.fa_assembly.RAST.CDS.650_mRNA
   MetaNetX MNXR134955

57. 3-Hydroxyoctodecanoyl-ACP:NADP+ oxidoreductase (rxn05461_c0), EC 1.1.1.0
   NADPH + H+ + 3-Oxooctodecanoyl-ACP <-> NADP + 3-Hydroxyoctodecanoyl-ACP  (cytosol)
   Genes: bin28_SPAdes_re-assembly_contigs.fa_assembly.RAST.CDS.2224
   MetaNetX MNXR134956

58. trans-Octodec-2-enoyl-ACP hydro-lyase (rxn05462_c0), EC 4.2.1.0
   3-Hydroxyoctodecanoyl-ACP <-> H2O + trans-Octodec-2-enoyl-ACP  (cytosol)
   Genes: bin28_SPAdes_re-assembly_contigs.fa_assembly.RAST.CDS.1147
   MetaNetX MNXR134957

59. DNA synthesis (rxn05294_c0)
   0.516638 dATP + 0.516638 dGTP + 0.516638 dCTP + 0.516638 TTP -> DNA + 2.06655 PPi  (cytosol)
   Genes: bin28_SPAdes_re-assembly_contigs.fa_assembly.RAST.CDS.1778_mRNA and bin28_SPAdes_re-assembly_contigs.fa_assembly.RAST.CDS.2122 and bin28_SPAdes_re-assembly_contigs.fa_assembly.RAST.CDS.1873_mRNA and bin28_SPAdes_re-assembly_contigs.fa_assembly.RAST.CDS.323_mRNA and bin28_SPAdes_re-assembly_contigs.fa_assembly.RAST.CDS.1778 and bin28_SPAdes_re-assembly_contigs.fa_assembly.RAST.CDS.1408_mRNA and bin28_SPAdes_re-assembly_contigs.fa_assembly.RAST.CDS.3001_mRNA and bin28_SPAdes_re-assembly_contigs.fa_assembly.RAST.CDS.1339_mRNA and bin28_SPAdes_re-assembly_contigs.fa_assembly.RAST.CDS.972 and bin28_SPAdes_re-assembly_contigs.fa_assembly.RAST.CDS.2017 and bin28_SPAdes_re-assembly_contigs.fa_assembly.RAST.CDS.902_mRNA and bin28_SPAdes_re-assembly_contigs.fa_assembly.RAST.CDS.1408 and bin28_SPAdes_re-assembly_contigs.fa_assembly.RAST.CDS.968 and bin28_SPAdes_re-assembly_contigs.fa_assembly.RAST.CDS.1277_mRNA and bin28_SPAdes_re-assembly_contigs.fa_assembly.RAST.CDS.1277 and bin28_SPAdes_re-assembly_contigs.fa_assembly.RAST.CDS.1339 and bin28_SPAdes_re-assembly_contigs.fa_assembly.RAST.CDS.2122_mRNA and bin28_SPAdes_re-assembly_contigs.fa_assembly.RAST.CDS.323 and bin28_SPAdes_re-assembly_contigs.fa_assembly.RAST.CDS.2746_mRNA and bin28_SPAdes_re-assembly_contigs.fa_assembly.RAST.CDS.1851 and bin28_SPAdes_re-assembly_contigs.fa_assembly.RAST.CDS.1945 and bin28_SPAdes_re-assembly_contigs.fa_assembly.RAST.CDS.972_mRNA and bin28_SPAdes_re-assembly_contigs.fa_assembly.RAST.CDS.2017_mRNA and bin28_SPAdes_re-assembly_contigs.fa_assembly.RAST.CDS.968_mRNA and bin28_SPAdes_re-assembly_contigs.fa_assembly.RAST.CDS.2147 and bin28_SPAdes_re-assembly_contigs.fa_assembly.RAST.CDS.2746 and bin28_SPAdes_re-assembly_contigs.fa_assembly.RAST.CDS.3001 and bin28_SPAdes_re-assembly_contigs.fa_assembly.RAST.CDS.902 and bin28_SPAdes_re-assembly_contigs.fa_assembly.RAST.CDS.1851_mRNA and bin28_SPAdes_re-assembly_contigs.fa_assembly.RAST.CDS.1873 and bin28_SPAdes_re-assembly_contigs.fa_assembly.RAST.CDS.2147_mRNA and bin28_SPAdes_re-assembly_contigs.fa_assembly.RAST.CDS.1945_mRNA
   MetaNetX MNXR142134

60. FACOAL140(ISO) (rxn05247_c0), EC 6.2.1.3
   ATP + CoA + fa1 -> PPi + AMP + fa1coa  (cytosol)
   Genes: bin28_SPAdes_re-assembly_contigs.fa_assembly.RAST.CDS.2630 and bin28_SPAdes_re-assembly_contigs.fa_assembly.RAST.CDS.2630_mRNA and bin28_SPAdes_re-assembly_contigs.fa_assembly.RAST.CDS.2333
   MetaNetX MNXR134815

61. beta-glucosidase (methyl-alpha-D-glucoside) (rxn09978_c0), EC 3.2.1.21
   H2O + alpha-Methyl-D-glucoside <-> D-Glucose + Methanol  (cytosol)
   Genes: bin28_SPAdes_re-assembly_contigs.fa_assembly.RAST.CDS.15_mRNA and bin28_SPAdes_re-assembly_contigs.fa_assembly.RAST.CDS.15
   MetaNetX MNXR96247

62. beta-glucosidase (rxn09979_c0), EC 3.2.1.21
   H2O + beta-Methylglucoside <-> D-Glucose + Methanol  (cytosol)
   Genes: bin28_SPAdes_re-assembly_contigs.fa_assembly.RAST.CDS.15_mRNA and bin28_SPAdes_re-assembly_contigs.fa_assembly.RAST.CDS.15
   MetaNetX MNXR96248

63. peptide-methionine:thioredoxin-disulfide S-oxidoreductase (rxn07438_c0), EC 1.8.4.12
   H2O + trdox + Peptide-L-methionine <-> trdrd + Peptide-L-methionine (R)-S-oxide  (cytosol)
   Genes: bin28_SPAdes_re-assembly_contigs.fa_assembly.RAST.CDS.1788
   KEGG R07607; MetaNetX MNXR111211

64. FACOAL170(ISO) (rxn05252_c0), EC 6.2.1.3
   ATP + CoA + fa11 -> PPi + AMP + fa11coa  (cytosol)
   Genes: bin28_SPAdes_re-assembly_contigs.fa_assembly.RAST.CDS.2630 and bin28_SPAdes_re-assembly_contigs.fa_assembly.RAST.CDS.2630_mRNA and bin28_SPAdes_re-assembly_contigs.fa_assembly.RAST.CDS.2333
   MetaNetX MNXR134820

65. 4-methyl-3-hydroxy-hexanoyl-ACP hydro-lyase (rxn05361_c0), EC 4.2.1.0
   4-methyl-3-hydroxy-hexanoyl-ACP <-> H2O + 4-methyl-trans-hex-2-enoyl-ACP  (cytosol)
   Genes: bin28_SPAdes_re-assembly_contigs.fa_assembly.RAST.CDS.1147
   MetaNetX MNXR134858

66. FACOAL150(ISO) (rxn05249_c0), EC 6.2.1.3
   ATP + CoA + fa3 -> PPi + AMP + fa3coa  (cytosol)
   Genes: bin28_SPAdes_re-assembly_contigs.fa_assembly.RAST.CDS.2630 and bin28_SPAdes_re-assembly_contigs.fa_assembly.RAST.CDS.2630_mRNA and bin28_SPAdes_re-assembly_contigs.fa_assembly.RAST.CDS.2333
   MetaNetX MNXR134817

67. isopentadecanoyl-phosphatidate cytidylyltransferase (rxn10223_c0), EC 2.7.7.41
   CTP + 1,2-diisopentadecanoyl-sn-glycerol 3-phosphate -> PPi + H+ + CDP-1,2-diisopentadecanoylglycerol  (cytosol)
   Genes: bin28_SPAdes_re-assembly_contigs.fa_assembly.RAST.CDS.3155_mRNA and bin28_SPAdes_re-assembly_contigs.fa_assembly.RAST.CDS.3155
   MetaNetX MNXR136219

68. isopentadecanoyl-CDPdiacylglycerol:sn-glycerol-3-phosphate 3-phosphatidyltransferase (rxn10262_c0), EC 2.7.8.5
   Glycerol-3-phosphate + CDP-1,2-diisopentadecanoylglycerol <-> CMP + Diisopentadecanoylphosphatidylglycerophosphate  (cytosol)
   Genes: bin28_SPAdes_re-assembly_contigs.fa_assembly.RAST.CDS.666_mRNA and bin28_SPAdes_re-assembly_contigs.fa_assembly.RAST.CDS.2205 and bin28_SPAdes_re-assembly_contigs.fa_assembly.RAST.CDS.2205_mRNA and bin28_SPAdes_re-assembly_contigs.fa_assembly.RAST.CDS.666
   MetaNetX MNXR136258

69. isopentadecanoyl-CDPdiacylglycerol-serine O-phosphatidyltransferase (rxn10229_c0), EC 2.7.8.8
   L-Serine + CDP-1,2-diisopentadecanoylglycerol -> CMP + 2 H+ + Diisopentadecanoylphosphatidylserine  (cytosol)
   Genes: bin28_SPAdes_re-assembly_contigs.fa_assembly.RAST.CDS.1275 and bin28_SPAdes_re-assembly_contigs.fa_assembly.RAST.CDS.1275_mRNA
   MetaNetX MNXR136225

70. isopentadecanoyl-phosphatidylserine decarboxylase (rxn10235_c0), EC 4.1.1.65
   2 H+ + Diisopentadecanoylphosphatidylserine -> CO2 + Diisopentadecanoylphosphatidylethanolamine  (cytosol)
   Genes: bin28_SPAdes_re-assembly_contigs.fa_assembly.RAST.CDS.1276_mRNA and bin28_SPAdes_re-assembly_contigs.fa_assembly.RAST.CDS.1276
   MetaNetX MNXR136231

71. 1,4-alpha-glucan-branching enzyme (rxn05740_c0)
   Phosphate + Glycogen <-> Glucose-1-phosphate + glycogen(n-1)  (cytosol)
   Genes: bin28_SPAdes_re-assembly_contigs.fa_assembly.RAST.CDS.1092_mRNA and bin28_SPAdes_re-assembly_contigs.fa_assembly.RAST.CDS.1092
   MetaNetX MNXR135018

72. mRNA synthesis (rxn05295_c0)
   0.524496 ATP + 0.644609 GTP + 0.400378 CTP + 0.432409 UTP -> mRNA + 2.00189 PPi  (cytosol)
   Genes: bin28_SPAdes_re-assembly_contigs.fa_assembly.RAST.CDS.649_mRNA and bin28_SPAdes_re-assembly_contigs.fa_assembly.RAST.CDS.949 and bin28_SPAdes_re-assembly_contigs.fa_assembly.RAST.CDS.949_mRNA and bin28_SPAdes_re-assembly_contigs.fa_assembly.RAST.CDS.649 and bin28_SPAdes_re-assembly_contigs.fa_assembly.RAST.CDS.1551 and bin28_SPAdes_re-assembly_contigs.fa_assembly.RAST.CDS.1551_mRNA and bin28_SPAdes_re-assembly_contigs.fa_assembly.RAST.CDS.2573_mRNA and bin28_SPAdes_re-assembly_contigs.fa_assembly.RAST.CDS.2532_mRNA and bin28_SPAdes_re-assembly_contigs.fa_assembly.RAST.CDS.752 and bin28_SPAdes_re-assembly_contigs.fa_assembly.RAST.CDS.751_mRNA and bin28_SPAdes_re-assembly_contigs.fa_assembly.RAST.CDS.752_mRNA and bin28_SPAdes_re-assembly_contigs.fa_assembly.RAST.CDS.2532 and bin28_SPAdes_re-assembly_contigs.fa_assembly.RAST.CDS.751 and bin28_SPAdes_re-assembly_contigs.fa_assembly.RAST.CDS.2573
   MetaNetX MNXR134851

73. protein-dithiol:NADP+ oxidoreductase (rxn06526_c0), EC 1.8.1.8
   NADP + Protein dithiol <-> NADPH + H+ + Protein disulfide  (cytosol)
   Genes: bin28_SPAdes_re-assembly_contigs.fa_assembly.RAST.CDS.19_mRNA and bin28_SPAdes_re-assembly_contigs.fa_assembly.RAST.CDS.1623_mRNA and bin28_SPAdes_re-assembly_contigs.fa_assembly.RAST.CDS.1623 and bin28_SPAdes_re-assembly_contigs.fa_assembly.RAST.CDS.19
   Rhea 18756; KEGG R03914; MetaNetX MNXR108523

74. isoheptadecanoyl-phosphatidate cytidylyltransferase (rxn10220_c0), EC 2.7.7.41
   CTP + 1,2-diisoheptadecanoyl-sn-glycerol 3-phosphate -> PPi + H+ + CDP-1,2-diisoheptadecanoylglycerol  (cytosol)
   Genes: bin28_SPAdes_re-assembly_contigs.fa_assembly.RAST.CDS.3155_mRNA and bin28_SPAdes_re-assembly_contigs.fa_assembly.RAST.CDS.3155
   MetaNetX MNXR136216

75. isoheptadecanoyl-CDPdiacylglycerol-serine O-phosphatidyltransferase (rxn10226_c0), EC 2.7.8.8
   L-Serine + CDP-1,2-diisoheptadecanoylglycerol -> CMP + 2 H+ + Diisoheptadecanoylphosphatidylserine  (cytosol)
   Genes: bin28_SPAdes_re-assembly_contigs.fa_assembly.RAST.CDS.1275 and bin28_SPAdes_re-assembly_contigs.fa_assembly.RAST.CDS.1275_mRNA
   MetaNetX MNXR136222

76. isoheptadecanoyl-phosphatidylserine decarboxylase (rxn10232_c0), EC 4.1.1.65
   2 H+ + Diisoheptadecanoylphosphatidylserine -> CO2 + Diisoheptadecanoylphosphatidylethanolamine  (cytosol)
   Genes: bin28_SPAdes_re-assembly_contigs.fa_assembly.RAST.CDS.1276_mRNA and bin28_SPAdes_re-assembly_contigs.fa_assembly.RAST.CDS.1276
   MetaNetX MNXR136228

77. isoheptadecanoyl-CDPdiacylglycerol:sn-glycerol-3-phosphate 3-phosphatidyltransferase (rxn10259_c0), EC 2.7.8.5
   Glycerol-3-phosphate + CDP-1,2-diisoheptadecanoylglycerol <-> CMP + Diisoheptadecanoylphosphatidylglycerophosphate  (cytosol)
   Genes: bin28_SPAdes_re-assembly_contigs.fa_assembly.RAST.CDS.666_mRNA and bin28_SPAdes_re-assembly_contigs.fa_assembly.RAST.CDS.2205 and bin28_SPAdes_re-assembly_contigs.fa_assembly.RAST.CDS.2205_mRNA and bin28_SPAdes_re-assembly_contigs.fa_assembly.RAST.CDS.666
   MetaNetX MNXR136255

78. 2-Methylpropanoyl-CoA:oxygen 2,3-oxidoreductase (rxn01923_c0), EC 1.3.99.2
   O2 + 2 Isobutyryl-CoA -> 2 H2O + 2 Methacrylyl-CoA  (cytosol)
   Genes: bin28_SPAdes_re-assembly_contigs.fa_assembly.RAST.CDS.1067
   MetaNetX MNXR95362

79. 4-(phosphonooxy)threonine:NAD oxidoreductase (rxn11663_c0), EC 1.1.1.262
   NAD + 4-(Phosphonooxy)-threonine -> NADH + CO2 + 3-Amino-2-oxopropyl phosphate  (cytosol)
   Genes: bin28_SPAdes_re-assembly_contigs.fa_assembly.RAST.CDS.1489 and bin28_SPAdes_re-assembly_contigs.fa_assembly.RAST.CDS.1489_mRNA
   Rhea 32278; KEGG R05837; MetaNetX MNXR109874

80. Sulfite reductase, cytochrome c3 type (rxn48579_c0)
   6 H+ + Sulfite + 3 Cytochrome c2+ <-> 3 H2O + H2S + 3 Cytochrome c3+  (cytosol)
   Genes: bin28_SPAdes_re-assembly_contigs.fa_assembly.RAST.CDS.130_mRNA and bin28_SPAdes_re-assembly_contigs.fa_assembly.RAST.CDS.130

81. sul00003_c (sul00003_c0)
   Sulfite + 3 DsrC-L-Cysteine + H+ <-> H2S + 3 DsrC-disulfide-form + 3 H2O  (cytosol)
   Genes: bin28_SPAdes_re-assembly_contigs.fa_assembly.RAST.CDS.130_mRNA and bin28_SPAdes_re-assembly_contigs.fa_assembly.RAST.CDS.130

82. [c0] (rxn41775_c0), EC 1.17.98.3
   Formate + 2 H+ + Oxidized-Factor-F420 <-> CO2 + Reduced-Factor-F420  (cytosol)
   Genes: bin28_SPAdes_re-assembly_contigs.fa_assembly.RAST.CDS.1763 and bin28_SPAdes_re-assembly_contigs.fa_assembly.RAST.CDS.1763_mRNA
   Rhea 42764; MetaNetX MNXR114113

83. trans,trans,cis-geranylgeranyl-diphosphate:isopentenyl-diphosphategeranylgeranylcistransferase (rxn14061_c0), EC 2.5.1.-, 2.5.1.31
   Isopentenyldiphosphate + trans,trans,cis-Geranylgeranyl diphosphate -> PPi + H+ + ditrans,dicis-Pentaprenyl diphosphate  (cytosol)
   Genes: bin28_SPAdes_re-assembly_contigs.fa_assembly.RAST.CDS.1317 and bin28_SPAdes_re-assembly_contigs.fa_assembly.RAST.CDS.1317_mRNA
   KEGG R08748; MetaNetX MNXR112247

84. ditrans,dicis-pentaprenyl-diphosphate:isopentenyl-diphosphatepentaprenylcistransferase (rxn14333_c0), EC 2.5.1.-, 2.5.1.31
   Isopentenyldiphosphate + ditrans,dicis-Pentaprenyl diphosphate -> PPi + H+ + ditrans,tricis-Hexaprenyl diphosphate  (cytosol)
   Genes: bin28_SPAdes_re-assembly_contigs.fa_assembly.RAST.CDS.1317 and bin28_SPAdes_re-assembly_contigs.fa_assembly.RAST.CDS.1317_mRNA
   KEGG R08749; MetaNetX MNXR112248

85. ditrans,tricis-hexaprenyl-diphosphate:isopentenyl-diphosphatehexaprenylcistransferase (rxn14334_c0), EC 2.5.1.-, 2.5.1.31
   Isopentenyldiphosphate + ditrans,tricis-Hexaprenyl diphosphate -> PPi + H+ + ditrans,tetracis-Heptaprenyl diphosphate  (cytosol)
   Genes: bin28_SPAdes_re-assembly_contigs.fa_assembly.RAST.CDS.1317 and bin28_SPAdes_re-assembly_contigs.fa_assembly.RAST.CDS.1317_mRNA
   KEGG R08750; MetaNetX MNXR112249

86. ditrans,tetracis-heptaprenyl-diphosphate:isopentenyl-diphosphateheptaprenylcistransferase (rxn14040_c0), EC 2.5.1.-, 2.5.1.31
   Isopentenyldiphosphate + ditrans,tetracis-Heptaprenyl diphosphate -> PPi + H+ + ditrans,pentacis-Octaprenyl diphosphate  (cytosol)
   Genes: bin28_SPAdes_re-assembly_contigs.fa_assembly.RAST.CDS.1317 and bin28_SPAdes_re-assembly_contigs.fa_assembly.RAST.CDS.1317_mRNA
   KEGG R08751; MetaNetX MNXR112250

87. ditrans,pentacis-octaprenyl-diphosphate:isopentenyl-diphosphateoctaprenylcistransferase (rxn14011_c0), EC 2.5.1.-, 2.5.1.31
   Isopentenyldiphosphate + ditrans,pentacis-Octaprenyl diphosphate -> PPi + H+ + ditrans,hexacis-Nonaprenyl diphosphate  (cytosol)
   Genes: bin28_SPAdes_re-assembly_contigs.fa_assembly.RAST.CDS.1317 and bin28_SPAdes_re-assembly_contigs.fa_assembly.RAST.CDS.1317_mRNA
   KEGG R08752; MetaNetX MNXR112251

88. ditrans,hexacis-nonaprenyl-diphosphate:isopentenyl-diphosphatenonaprenylcistransferase (rxn13957_c0), EC 2.5.1.-, 2.5.1.31
   Isopentenyldiphosphate + ditrans,hexacis-Nonaprenyl diphosphate -> PPi + H+ + all trans Decaprenyl diphosphate  (cytosol)
   Genes: bin28_SPAdes_re-assembly_contigs.fa_assembly.RAST.CDS.1317 and bin28_SPAdes_re-assembly_contigs.fa_assembly.RAST.CDS.1317_mRNA
   KEGG R08753; MetaNetX MNXR139637, MNXR112252

89. di-trans,poly-cis-decaprenyl-diphosphate:isopentenyl-diphosphate undecaprenylcistransferase (rxn05030_c0), EC 2.5.1.-, 2.5.1.31
   Isopentenyldiphosphate + all trans Decaprenyl diphosphate -> PPi + H+ + Bactoprenyl diphosphate  (cytosol)
   Genes: bin28_SPAdes_re-assembly_contigs.fa_assembly.RAST.CDS.1317 and bin28_SPAdes_re-assembly_contigs.fa_assembly.RAST.CDS.1317_mRNA
   Rhea 18252; KEGG R07269; MetaNetX MNXR139515, MNXR110952

90. Flavodoxin--NADP(+) reductase (rxn19704_c0), EC 1.18.1.2, 1.19.1.1
   NADP + H+ + Reduced-flavodoxins <-> NADPH + Oxidized-flavodoxins  (cytosol)
   Genes: bin28_SPAdes_re-assembly_contigs.fa_assembly.RAST.CDS.468 and bin28_SPAdes_re-assembly_contigs.fa_assembly.RAST.CDS.468_mRNA
   Rhea 50758; MetaNetX MNXR99598

91. rxn04132 (rxn04132_c0)
   H2O + 5-Hydroxyisourate -> CO2 + H+ + (R)-Allantoin  (cytosol)
   KEGG R06063; MetaNetX MNXR110012

92. rxn04133 (rxn04133_c0)
   H2O + 5-Hydroxyisourate -> CO2 + H+ + Allantoin  (cytosol)
   KEGG R06064; MetaNetX MNXR110013, MNXR134600

93. RXN-13329 (rxn23589_c0)
   NH3 + Glyoxalate -> H2O + Iminoglycine  (cytosol)
   Rhea 33348, 33350; KEGG R10245; MetaNetX MNXR113603

94. rxn12008 (rxn12008_c0), EC 2.5.1.-
   all-trans-Heptaprenyl diphosphate + Isopentenyldiphosphate -> Farnesylfarnesylgeraniol + PPi + H+  (cytosol)
   KEGG R05611; MetaNetX MNXR109713

95. stearoyl-cardiolipin synthase (rxn10336_c0)
   2 Phosphatidylglycerol dioctadecanoyl -> Glycerol + Stearoylcardiolipin (B. subtilis)  (cytosol)
   MetaNetX MNXR136332

96. stearoyl-1-acylglycerol-3-phosphate O-acyltransferase (rxn10213_c0), EC 2.3.1.51
   1-octadecanoyl-sn-glycerol 3-phosphate + H+ + strcoa -> CoA + 1,2-dioctadecanoyl-sn-glycerol 3-phosphate  (cytosol)
   MetaNetX MNXR136209

97. rxn11079 (rxn11079_c0)
   H2O + Cystathionine -> NH3 + 2-Oxobutyrate + Cysteine  (cytosol)

98. 2-Acetolactate pyruvate-lyase (carboxylating) (rxn02185_c0), EC 2.2.1.6
   Pyruvate + 2-Hydroxyethyl-ThPP -> ALCTT + TPP  (cytosol)
   KEGG R03050; MetaNetX MNXR107912

99. Ferredoxin:NADP+ oxidoreductase (rxn14159_c0), EC 1.18.1.2
   NADPH + 2 Oxidizedferredoxin -> NADP + H+ + 2 Reducedferredoxin  (cytosol)
   Genes: bin28_SPAdes_re-assembly_contigs.fa_assembly.RAST.CDS.2516 and bin28_SPAdes_re-assembly_contigs.fa_assembly.RAST.CDS.2516_mRNA
   Rhea 20128; KEGG R01195; MetaNetX MNXR99609

100. hydrogen:ferredoxin oxidoreductase (rxn05759_c0), EC 1.12.7.2, 1.12.99.-
   2 H+ + 2 Reducedferredoxin <-> 2 Oxidizedferredoxin + H2  (cytosol)
   Genes: bin28_SPAdes_re-assembly_contigs.fa_assembly.RAST.CDS.141 and bin28_SPAdes_re-assembly_contigs.fa_assembly.RAST.CDS.2567_mRNA and bin28_SPAdes_re-assembly_contigs.fa_assembly.RAST.CDS.141_mRNA and bin28_SPAdes_re-assembly_contigs.fa_assembly.RAST.CDS.2567
   KEGG R00019; MetaNetX MNXR100757